Butanoate metabolism in Corynebacterium striatum ATCC 6940
Subsystem of AGORA 1.03 Corynebacterium striatum ATCC 6940, a genome-scale metabolic model of Corynebacterium striatum ATCC 6940. It holds 5 reactions and 8 genes.

1. acetolactate decarboxylase (ACLDC), EC 4.1.1.5
   (S)-2-Acetolactate + H+ => (R)-Acetoin + CO2  (cytosol)
   Genes: g.1991.peg.1966

2. glutaryl-CoA dehydrogenase (GLUTCOADH2)
   FAD + glutaryl-CoA(5-) + H+ => crotonoyl-CoA(4-) + CO2 + FADH2  (cytosol)
   Genes: g.1991.peg.1852 or g.1991.peg.476

3. acetoacetyl-CoA reductase reversible (PHPB2i)
   Acetoacetyl-CoA + H+ + NADPH => (S)-3-hydroxybutanoyl-CoA(4-) + NADP+  (cytosol)
   Genes: g.1991.peg.443 or g.1991.peg.443

4. succinate-semialdehyde dehydrogenase (NAD), reversible (SSALxr)
   H2O + NAD+ + Succinic semialdehyde <=> 2 H+ + NADH + Succinate  (cytosol)
   Genes: g.1991.peg.850 or g.1991.peg.1712

5. succinate-semialdehyde dehydrogenase (NADP), reversible (SSALyr)
   H2O + NADP+ + Succinic semialdehyde <=> 2 H+ + NADPH + Succinate  (cytosol)
   Genes: g.1991.peg.287 or g.1991.peg.1712 or g.1991.peg.850 or g.1991.peg.1442

Genes: g.1991.peg.1966, g.1991.peg.1852, g.1991.peg.476, g.1991.peg.443, g.1991.peg.850, g.1991.peg.1712, g.1991.peg.287, g.1991.peg.1442